Lipids in an organism or community that the file does not name
Subsystem of GCF_020709455.1 (pascalaldo/bigg_models_data), a genome-scale metabolic model of an organism or community that the file does not name. It holds 3 reactions and 1 gene.
The model file names no subsystems; reactions are grouped by the subsystem or pathway that their identifiers have in BiGG, VMH, KEGG or MetaCyc, so a group may be only a fragment of its pathway.

- Acetyl-CoA + Decanoyl CoA <=> 3-Oxododecanoyl-CoA + CoA in the cytosol. Acetyl CoA C acyltransferase  decanoyl CoA (EC 2.3.1.16), no gene assigned. Rhea 31183, 31184; KEGG R04742; MetaNetX MNXR95200.
- Decanoyl CoA + NAD+ <=> Trans-Dec-2-enoyl-CoA + H+ + NADH in the cytosol. Acyl CoA dehydrogenase  decanoyl CoA (EC 1.3.99.3), encoded by CLOINNGCF_020709455_14750. MetaNetX MNXR95312.
- NAD+ + Palmitoyl-CoA (n-C16:0CoA) <=> H+ + Trans-Hexadec-2-enoyl-CoA + NADH in the cytosol. Acyl-CoA dehydrogenase (hexadecanoyl-CoA), encoded by CLOINNGCF_020709455_14750. Rhea 46072, 46073; MetaNetX MNXR95316.